# Carbon metabolism - Acetobacter pasteurianus IFO 3283-01
KEGG pathway apt01200
Organism: Acetobacter pasteurianus IFO 3283-01 (Prokaryotes > Bacteria > Alphaproteobacteria > Acetobacter)
Projected from a reference pathway through KEGG orthologs, so not all of it need apply to this organism.
Class: Pathway map

Carbon metabolism is the most basic aspect of life. This map presents an overall view of central carbon metabolism, where the number of carbons is shown for each compound denoted by a circle, excluding a cofactor (CoA, CoM, THF, or THMPT) that is replaced by an asterisk. The map contains carbon utilization pathways of glycolysis (map00010), pentose phosphate pathway (map00030), and citrate cycle (map00020), and six known carbon fixation pathways (map00710 and map00720) as well as some pathways of methane metabolism (map00680). The six carbon fixation pathways are: (1) reductive pentose phosphate cycle (Calvin cycle) in plants and cyanobacteria that perform oxygenic photosynthesis, (2) reductive citrate cycle in photosynthetic green sulfur bacteria and some chemolithoautotrophs, (3) 3-hydroxypropionate bi-cycle in photosynthetic green nonsulfur bacteria, two variants of 4-hydroxybutyrate pathways in Crenarchaeota called (4) hydroxypropionate-hydroxybutyrate cycle and (5) dicarboxylate-hydroxybutyrate cycle, and (6) reductive acetyl-CoA pathway in methanogenic bacteria.

Pentose phosphate pathway (Pentose phosphate cycle) (module M00004, complete in this genome):
Step 1: beta-D-Glucose 6-phosphate => D-Glucono-1,5-lactone 6-phosphate. beta-D-Glucose 6-phosphate + NADP+ <=> D-Glucono-1,5-lactone 6-phosphate + NADPH + H+ (R02736, EC 1.1.1.363, 1.1.1.49). Catalysed by glucose-6-phosphate 1-dehydrogenase: APA01_18870. Alternatively: beta-D-Glucose 6-phosphate + NAD+ <=> D-Glucono-1,5-lactone 6-phosphate + NADH + H+ (R10907, EC 1.1.1.363). Catalysed by glucose-6-phosphate 1-dehydrogenase: APA01_18870.
Step 2: D-Glucono-1,5-lactone 6-phosphate => 6-Phospho-D-gluconate. D-Glucono-1,5-lactone 6-phosphate + H2O <=> 6-Phospho-D-gluconate (R02035, EC 3.1.1.31). Catalysed by 6-phosphogluconolactonase: APA01_23150; 6-phosphogluconolactonase: APA01_11250.
Step 3: 6-Phospho-D-gluconate => D-Ribulose 5-phosphate. 6-Phospho-D-gluconate + NADP+ <=> D-Ribulose 5-phosphate + CO2 + NADPH + H+ (R01528, EC 1.1.1.44). Catalysed by 6-phosphogluconate dehydrogenase: APA01_23130. Alternatively: 6-Phospho-D-gluconate + NAD+ <=> D-Ribulose 5-phosphate + CO2 + NADH + H+ (R10221, EC 1.1.1.343). Catalysed by 6-phosphogluconate dehydrogenase: APA01_23130.
Step 4: D-Ribulose 5-phosphate <=> D-Xylulose 5-phosphate (R01529, EC 5.1.3.1). Catalysed by ribulose-phosphate 3-epimerase: APA01_08750.
Step 5: From the product of step 3: D-Ribulose 5-phosphate <=> D-Ribose 5-phosphate. D-Ribose 5-phosphate <=> D-Ribulose 5-phosphate (R01056, EC 5.3.1.6). Catalysed by ribose 5-phosphate isomerase A: APA01_23160.
Step 6: D-Ribose 5-phosphate + D-Xylulose 5-phosphate <=> Sedoheptulose 7-phosphate + D-Glyceraldehyde 3-phosphate. Sedoheptulose 7-phosphate + D-Glyceraldehyde 3-phosphate <=> D-Ribose 5-phosphate + D-Xylulose 5-phosphate (R01641, EC 2.2.1.1). Catalysed by transketolase: APA01_00390, APA01_23110.
Step 7: Sedoheptulose 7-phosphate + D-Glyceraldehyde 3-phosphate <=> D-Erythrose 4-phosphate + D-Fructose 6-phosphate (R08575, EC 2.2.1.2). Catalysed by transaldolase / glucose-6-phosphate isomerase: APA01_23120.
Step 8: D-Erythrose 4-phosphate + D-Xylulose 5-phosphate <=> D-Fructose 6-phosphate + D-Glyceraldehyde 3-phosphate. D-Fructose 6-phosphate + D-Glyceraldehyde 3-phosphate <=> D-Erythrose 4-phosphate + D-Xylulose 5-phosphate (R01067, EC 2.2.1.1). Catalysed by transketolase: APA01_00390, APA01_23110.
Step 9: D-Fructose 6-phosphate <=> alpha-D-Glucose 6-phosphate. alpha-D-Glucose 6-phosphate <=> D-Fructose 6-phosphate (R13199, EC 5.3.1.9). Catalysed by transaldolase / glucose-6-phosphate isomerase: APA01_23120.
Step 10: alpha-D-Glucose 6-phosphate <=> beta-D-Glucose 6-phosphate (R02739, EC 5.3.1.9). Catalysed by transaldolase / glucose-6-phosphate isomerase: APA01_23120.

Citrate cycle (TCA cycle, Krebs cycle) (module M00009, complete in this genome):
Step 1: Acetyl-CoA + Oxaloacetate <=> Citrate. Citrate + CoA <=> Acetyl-CoA + H2O + Oxaloacetate (R00351, EC 2.3.3.1, 2.3.3.5). Catalysed by citrate synthase: APA01_10670; 2-methylcitrate synthase: APA01_03600.
Step 2: Citrate => Isocitrate. Citrate <=> cis-Aconitate + H2O (R01325, EC 4.2.1.3). Catalysed by aconitate hydratase A / 2-methylisocitrate dehydratase: APA01_25120. Then: Isocitrate <=> cis-Aconitate + H2O (R01900, EC 4.2.1.3). Catalysed by aconitate hydratase A / 2-methylisocitrate dehydratase: APA01_25120. Alternatively: Citrate <=> Isocitrate (R01324, EC 4.2.1.3). Catalysed by aconitate hydratase A / 2-methylisocitrate dehydratase: APA01_25120.
Step 3: Isocitrate => 2-Oxoglutarate. Isocitrate + NADP+ <=> Oxalosuccinate + NADPH + H+ (R01899, EC 1.1.1.42). Catalysed by isocitrate dehydrogenase: APA01_06250. Then: Oxalosuccinate <=> 2-Oxoglutarate + CO2 (R00268, EC 1.1.1.42). Catalysed by isocitrate dehydrogenase: APA01_06250. Alternatively: Isocitrate + NADP+ <=> 2-Oxoglutarate + CO2 + NADPH + H+ (R00267, EC 1.1.1.42). Catalysed by isocitrate dehydrogenase: APA01_06250. Alternatively: Isocitrate + NAD+ <=> 2-Oxoglutarate + CO2 + NADH + H+ (R00709, EC 1.1.1.41). Catalysed by isocitrate dehydrogenase (NAD+): APA01_10420.
Step 4: 2-Oxoglutarate + Enzyme N6-(lipoyl)lysine => [Dihydrolipoyllysine-residue succinyltransferase] S-succinyldihydrolipoyllysine. 2-Oxoglutarate + Thiamin diphosphate <=> 3-Carboxy-1-hydroxypropyl-ThPP + CO2 (R00621, EC 1.2.4.2). Catalysed by 2-oxoglutarate dehydrogenase E1 component: APA01_07660. Then: 3-Carboxy-1-hydroxypropyl-ThPP + Enzyme N6-(lipoyl)lysine <=> [Dihydrolipoyllysine-residue succinyltransferase] S-succinyldihydrolipoyllysine + Thiamin diphosphate (R03316, EC 1.2.4.2). Catalysed by 2-oxoglutarate dehydrogenase E1 component: APA01_07660. Alternatively: 2-Oxoglutarate + Enzyme N6-(lipoyl)lysine <=> [Dihydrolipoyllysine-residue succinyltransferase] S-succinyldihydrolipoyllysine + CO2 (R01700, EC 1.2.4.2). Catalysed by 2-oxoglutarate dehydrogenase E1 component: APA01_07660.
Step 5: [Dihydrolipoyllysine-residue succinyltransferase] S-succinyldihydrolipoyllysine => Succinyl-CoA + Enzyme N6-(dihydrolipoyl)lysine. Succinyl-CoA + Enzyme N6-(dihydrolipoyl)lysine <=> CoA + [Dihydrolipoyllysine-residue succinyltransferase] S-succinyldihydrolipoyllysine (R02570, EC 2.3.1.61). Catalysed by 2-oxoglutarate dehydrogenase E2 component (dihydrolipoamide succinyltransferase): APA01_07670.
Step 6: Enzyme N6-(dihydrolipoyl)lysine => Enzyme N6-(lipoyl)lysine. Enzyme N6-(dihydrolipoyl)lysine + NAD+ <=> Enzyme N6-(lipoyl)lysine + NADH + H+ (R07618, EC 1.8.1.4). Catalysed by dihydrolipoyl dehydrogenase: APA01_07680, APA01_12150.
Step 7: Succinyl-CoA <=> Succinate. Succinyl-CoA + Acetate <=> Acetyl-CoA + Succinate (R10343, EC 2.8.3.18). Catalysed by succinyl-CoA:acetate CoA-transferase: APA01_10710.
Step 8: Succinate <=> Fumarate. Quinone + Succinate <=> Hydroquinone + Fumarate (R02164, EC 1.3.5.1). Catalysed by succinate dehydrogenase flavoprotein subunit: APA01_00330; succinate dehydrogenase iron-sulfur subunit: APA01_00340; succinate dehydrogenase cytochrome b subunit: APA01_00310; succinate dehydrogenase membrane anchor subunit: APA01_00320.
Step 9: Fumarate <=> (S)-Malate. (S)-Malate <=> Fumarate + H2O (R01082, EC 4.2.1.2). Catalysed by fumarate hydratase, class I: APA01_24940; fumarate hydratase, class II: APA01_14580.
Step 10: (S)-Malate => Oxaloacetate. (S)-Malate + Quinone <=> Oxaloacetate + Hydroquinone (R00361, EC 1.1.5.4). Catalysed by malate dehydrogenase (quinone): APA01_11550.

Glycolysis, core module involving three-carbon compounds (module M00002, complete in this genome):
Step 1: Glycerone phosphate <=> D-Glyceraldehyde 3-phosphate. D-Glyceraldehyde 3-phosphate <=> Glycerone phosphate (R01015, EC 5.3.1.1). Catalysed by triosephosphate isomerase (TIM): APA01_12250.
Step 2: D-Glyceraldehyde 3-phosphate <=> 3-Phospho-D-glyceroyl phosphate. D-Glyceraldehyde 3-phosphate + Orthophosphate + NAD+ <=> 3-Phospho-D-glyceroyl phosphate + NADH + H+ (R01061, EC 1.2.1.12). Catalysed by glyceraldehyde 3-phosphate dehydrogenase (phosphorylating): APA01_00380.
Step 3: 3-Phospho-D-glyceroyl phosphate <=> 3-Phospho-D-glycerate. ATP + 3-Phospho-D-glycerate <=> ADP + 3-Phospho-D-glyceroyl phosphate (R01512, EC 2.7.2.3). Catalysed by phosphoglycerate kinase: APA01_00370.
Step 4: 3-Phospho-D-glycerate <=> 2-Phospho-D-glycerate. 2-Phospho-D-glycerate <=> 3-Phospho-D-glycerate (R01518, EC 5.4.2.12). Catalysed by 2,3-bisphosphoglycerate-independent phosphoglycerate mutase: APA01_09840.
Step 5: 2-Phospho-D-glycerate <=> Phosphoenolpyruvate. 2-Phospho-D-glycerate <=> Phosphoenolpyruvate + H2O (R00658, EC 4.2.1.11). Catalysed by enolase 1/2/3: APA01_10980.
Step 6: Phosphoenolpyruvate => Pyruvate. ATP + Pyruvate <=> ADP + Phosphoenolpyruvate (R00200, EC 2.7.1.40). Catalysed by pyruvate kinase: APA01_06160.

Methylcitrate cycle (module M00982, complete in this genome):
Step 1: Oxaloacetate + Propanoyl-CoA <=> 2-Methylcitrate. 2-Methylcitrate + CoA <=> Propanoyl-CoA + Oxaloacetate + H2O (R00931, EC 2.3.3.5). Catalysed by 2-methylcitrate synthase: APA01_03600.
Step 2: 2-Methylcitrate => 2-Methyl-trans-aconitate. Reaction R11263. No gene is listed for this step.
Step 3: 2-Methyl-trans-aconitate => (Z)-But-2-ene-1,2,3-tricarboxylate. Reaction R11264. No gene is listed for this step.
Alternative to steps 2-3: 2-Methylcitrate => (Z)-But-2-ene-1,2,3-tricarboxylate. 2-Methylcitrate <=> (Z)-But-2-ene-1,2,3-tricarboxylate + H2O (R04424, EC 4.2.1.79). Catalysed by 2-methylcitrate dehydratase: APA01_03590.
Step 4: (Z)-But-2-ene-1,2,3-tricarboxylate <=> (2S,3R)-3-Hydroxybutane-1,2,3-tricarboxylate. (2S,3R)-3-Hydroxybutane-1,2,3-tricarboxylate <=> (Z)-But-2-ene-1,2,3-tricarboxylate + H2O (R04425, EC 4.2.1.99). Catalysed by aconitate hydratase A / 2-methylisocitrate dehydratase: APA01_25120.
Step 5: (2S,3R)-3-Hydroxybutane-1,2,3-tricarboxylate <=> Succinate. (2S,3R)-3-Hydroxybutane-1,2,3-tricarboxylate <=> Pyruvate + Succinate (R00409, EC 4.1.3.30). Catalysed by methylisocitrate lyase: APA01_03610.
Step 6: Succinate <=> Fumarate. Reaction R02164 (APA01_00330, APA01_00340, APA01_00310, APA01_00320), as in step 8 of module M00009.
Step 7: Fumarate <=> (S)-Malate. Reaction R01082 (APA01_24940, APA01_14580), as in step 9 of module M00009.
Step 8: (S)-Malate => Oxaloacetate. Reaction R00361 (APA01_11550), as in step 10 of module M00009.

Glycine cleavage system (module M00621, complete in this genome):
Step 1: Glycine + Lipoylprotein <=> [Protein]-S8-aminomethyldihydrolipoyllysine + CO2 (R03425, EC 1.4.4.2). Catalysed by glycine cleavage system P protein (glycine dehydrogenase): APA01_24220.
Step 2: [Protein]-S8-aminomethyldihydrolipoyllysine + Tetrahydrofolate <=> Dihydrolipoylprotein + 5,10-Methylenetetrahydrofolate + Ammonia (R04125, EC 2.1.2.10). Catalysed by glycine cleavage system T protein (aminomethyltransferase): APA01_24240.
Step 3: Dihydrolipoylprotein => Lipoylprotein. Dihydrolipoylprotein + NAD+ <=> Lipoylprotein + NADH + H+ (R03815, EC 1.8.1.4). Catalysed by dihydrolipoyl dehydrogenase: APA01_07680, APA01_12150.
Step 4: From the substrate of step 2: Glycine + Tetrahydrofolate => Ammonia + 5,10-Methylenetetrahydrofolate. Glycine + Tetrahydrofolate + NAD+ <=> 5,10-Methylenetetrahydrofolate + Ammonia + CO2 + NADH + H+ (R01221, EC 1.4.1.27). Catalysed by glycine cleavage system P protein (glycine dehydrogenase): APA01_24220; dihydrolipoyl dehydrogenase: APA01_07680, APA01_12150; glycine cleavage system T protein (aminomethyltransferase): APA01_24240; glycine cleavage system H protein: APA01_24230.

Serine biosynthesis, glycerate-3P => serine (module M00020, complete in this genome):
Step 1: 3-Phospho-D-glycerate => 3-Phosphonooxypyruvate. 3-Phospho-D-glycerate + NAD+ <=> 3-Phosphonooxypyruvate + NADH + H+ (R01513, EC 1.1.1.95). Catalysed by D-3-phosphoglycerate dehydrogenase / 2-oxoglutarate reductase: APA01_11910.
Step 2: 3-Phosphonooxypyruvate => O-Phospho-L-serine. O-Phospho-L-serine + 2-Oxoglutarate <=> 3-Phosphonooxypyruvate + L-Glutamate (R04173, EC 2.6.1.52). Catalysed by phosphoserine aminotransferase: APA01_00230.
Step 3: O-Phospho-L-serine => L-Serine. O-Phospho-L-serine + H2O <=> L-Serine + Orthophosphate (R00582, EC 3.1.3.3). Catalysed by phosphoserine phosphatase: APA01_19290.

Pyruvate oxidation, pyruvate => acetyl-CoA (module M00307, complete in this genome):
Step 1: Pyruvate + Thiamin diphosphate => 2-(alpha-Hydroxyethyl)thiamine diphosphate. Pyruvate + Thiamin diphosphate <=> 2-(alpha-Hydroxyethyl)thiamine diphosphate + CO2 (R00014, EC 1.2.4.1). Catalysed by pyruvate dehydrogenase E1 component subunit alpha: APA01_12180; pyruvate dehydrogenase E1 component subunit beta: APA01_12170.
Step 2: 2-(alpha-Hydroxyethyl)thiamine diphosphate + Enzyme N6-(lipoyl)lysine <=> [Dihydrolipoyllysine-residue acetyltransferase] S-acetyldihydrolipoyllysine + Thiamin diphosphate (R03270, EC 1.2.4.1). Catalysed by pyruvate dehydrogenase E1 component subunit alpha: APA01_12180; pyruvate dehydrogenase E1 component subunit beta: APA01_12170.
Step 3: [Dihydrolipoyllysine-residue acetyltransferase] S-acetyldihydrolipoyllysine => Acetyl-CoA + Enzyme N6-(dihydrolipoyl)lysine. Acetyl-CoA + Enzyme N6-(dihydrolipoyl)lysine <=> CoA + [Dihydrolipoyllysine-residue acetyltransferase] S-acetyldihydrolipoyllysine (R02569, EC 2.3.1.12). Catalysed by pyruvate dehydrogenase E2 component (dihydrolipoyllysine-residue acetyltransferase): APA01_05960, APA01_12160.
Alternative to steps 1-3: Pyruvate => Acetyl-CoA. Pyruvate + CoA + NAD+ <=> Acetyl-CoA + CO2 + NADH + H+ (R00209, EC 1.2.1.104). Catalysed by pyruvate dehydrogenase E1 component subunit alpha: APA01_12180; pyruvate dehydrogenase E1 component subunit beta: APA01_12170; dihydrolipoyl dehydrogenase: APA01_07680, APA01_12150; pyruvate dehydrogenase E2 component (dihydrolipoyllysine-residue acetyltransferase): APA01_05960, APA01_12160. Alternatively: 2 Reduced ferredoxin + Acetyl-CoA + CO2 + 2 H+ <=> 2 Oxidized ferredoxin + Pyruvate + CoA (R01196, EC 1.2.7.1). Catalysed by pyruvate-ferredoxin/flavodoxin oxidoreductase: APA01_14730. Alternatively: Pyruvate + CoA + Oxidized flavodoxin <=> Acetyl-CoA + CO2 + Reduced flavodoxin (R10866, EC 1.2.8.1). Catalysed by pyruvate-ferredoxin/flavodoxin oxidoreductase: APA01_14730.
Step 4: Enzyme N6-(dihydrolipoyl)lysine => Enzyme N6-(lipoyl)lysine. Reaction R07618 (APA01_07680, APA01_12150), as in step 6 of module M00009.

Cysteine biosynthesis, serine => cysteine (module M00021, complete in this genome):
Step 1: L-Serine => O-Acetyl-L-serine. L-Serine + Acetyl-CoA <=> O-Acetyl-L-serine + CoA (R00586, EC 2.3.1.30). Catalysed by serine O-acetyltransferase: APA01_17720.
Step 2: O-Acetyl-L-serine + Hydrogen sulfide => L-Cysteine. O-Acetyl-L-serine + Hydrogen sulfide <=> L-Cysteine + Acetate (R00897, EC 2.5.1.47). Catalysed by cysteine synthase: APA01_07480, APA01_22700.

Phosphate acetyltransferase-acetate kinase pathway, acetyl-CoA => acetate (module M00579, complete in this genome):
Step 1: Acetyl-CoA <=> Acetyl phosphate. Acetyl-CoA + Orthophosphate <=> CoA + Acetyl phosphate (R00230, EC 2.3.1.8). Catalysed by phosphate acetyltransferase: APA01_14710.
Step 2: Acetyl phosphate <=> Acetate. ATP + Acetate <=> ADP + Acetyl phosphate (R00315, EC 2.7.2.1). Catalysed by acetate kinase: APA01_14700.

CAM (Crassulacean acid metabolism), light (module M00169, complete in this genome):
Step 1: (S)-Malate <=> Pyruvate + CO2. (S)-Malate + NADP+ <=> Pyruvate + CO2 + NADPH + H+ (R00216, EC 1.1.1.40). Catalysed by malate dehydrogenase (oxaloacetate-decarboxylating)(NADP+): APA01_01110.
Step 2: Pyruvate => Phosphoenolpyruvate. ATP + Pyruvate + Orthophosphate <=> AMP + Phosphoenolpyruvate + Diphosphate (R00206, EC 2.7.9.1). Catalysed by pyruvate, orthophosphate dikinase: APA01_19100.

Reductive pentose phosphate cycle (Calvin cycle) (module M00165, partly present):
Step 1: CO2 + D-Ribulose 1,5-bisphosphate => 3-Phospho-D-glycerate. Reaction R00024. No gene is listed for this step.
Step 2: 3-Phospho-D-glycerate <=> 3-Phospho-D-glyceroyl phosphate. Reaction R01512 (APA01_00370), as in step 3 of module M00002.
Step 3: 3-Phospho-D-glyceroyl phosphate <=> D-Glyceraldehyde 3-phosphate. Reaction R01061 (APA01_00380), as in step 2 of module M00002.
Step 4: D-Glyceraldehyde 3-phosphate <=> Glycerone phosphate. Reaction R01015 (APA01_12250), as in step 1 of module M00002.
Step 5: D-Glyceraldehyde 3-phosphate + Glycerone phosphate <=> D-Fructose 1,6-bisphosphate. D-Fructose 1,6-bisphosphate <=> Glycerone phosphate + D-Glyceraldehyde 3-phosphate (R01068, EC 4.1.2.13). Catalysed by fructose-bisphosphate aldolase, class I: APA01_02600.
Step 6: D-Fructose 1,6-bisphosphate => D-Fructose 6-phosphate. D-Fructose 1,6-bisphosphate + H2O <=> D-Fructose 6-phosphate + Orthophosphate (R00762, EC 3.1.3.11). Catalysed by fructose-1,6-bisphosphatase II / sedoheptulose-1,7-bisphosphatase: APA01_21350.
Step 7: D-Fructose 6-phosphate + D-Glyceraldehyde 3-phosphate <=> D-Erythrose 4-phosphate + D-Xylulose 5-phosphate. Reaction R01067 (APA01_00390, APA01_23110), as in step 8 of module M00004.
Step 8: D-Erythrose 4-phosphate + Glycerone phosphate => Sedoheptulose 1,7-bisphosphate. Sedoheptulose 1,7-bisphosphate <=> Glycerone phosphate + D-Erythrose 4-phosphate (R01829, EC 4.1.2.13). Catalysed by fructose-bisphosphate aldolase, class I: APA01_02600.
Step 9: From the product of step 7: D-Erythrose 4-phosphate + D-Fructose 6-phosphate <=> Sedoheptulose 7-phosphate + D-Glyceraldehyde 3-phosphate. Reaction R08575 (APA01_23120), as in step 7 of module M00004.
Step 10: From the product of step 8: Sedoheptulose 1,7-bisphosphate => Sedoheptulose 7-phosphate. Sedoheptulose 1,7-bisphosphate + H2O <=> Sedoheptulose 7-phosphate + Orthophosphate (R01845, EC 3.1.3.11, 3.1.3.37). Catalysed by fructose-1,6-bisphosphatase II / sedoheptulose-1,7-bisphosphatase: APA01_21350.
Step 11: Sedoheptulose 7-phosphate + D-Glyceraldehyde 3-phosphate <=> D-Ribose 5-phosphate + D-Xylulose 5-phosphate. Reaction R01641 (APA01_00390, APA01_23110), as in step 6 of module M00004.
Step 12: D-Ribose 5-phosphate <=> D-Ribulose 5-phosphate. Reaction R01056 (APA01_23160), as in step 5 of module M00004.
Step 13: From the product of step 11: D-Xylulose 5-phosphate <=> D-Ribulose 5-phosphate. Reaction R01529 (APA01_08750), as in step 4 of module M00004.
Step 14: D-Ribulose 5-phosphate => D-Ribulose 1,5-bisphosphate. Reaction R01523. No gene is listed for this step.

Further reactions:
Acetyl-CoA => Malonyl-CoA. ATP + Acetyl-CoA + HCO3- <=> ADP + Orthophosphate + Malonyl-CoA (R00742, EC 6.4.1.2). Catalysed by acetyl-CoA carboxylase, biotin carboxylase subunit: APA01_20730, APA01_25210; acetyl-CoA carboxylase carboxyl transferase subunit alpha: APA01_07900; acetyl-CoA carboxylase carboxyl transferase subunit beta: APA01_26080; acetyl-CoA carboxylase biotin carboxyl carrier protein: APA01_20720, APA01_20740, APA01_25200.
Phosphoenolpyruvate => Oxaloacetate. Orthophosphate + Oxaloacetate <=> H2O + Phosphoenolpyruvate + CO2 (R00345, EC 4.1.1.31). Catalysed by phosphoenolpyruvate carboxylase: APA01_16650.
Hydrogen peroxide => Oxygen. 2 Hydrogen peroxide <=> Oxygen + 2 H2O (R00009, EC 1.11.1.6). Catalysed by catalase: APA01_13180.
Glycine => L-Serine. 5,10-Methylenetetrahydrofolate + Glycine + H2O <=> Tetrahydrofolate + L-Serine (R00945, EC 2.1.2.1). Catalysed by glycine hydroxymethyltransferase: APA01_19360.
D-Glycerate => 2-Phospho-D-glycerate. D-Glycerate + ATP <=> 2-Phospho-D-glycerate + ADP (R08572, EC 2.7.1.165). Catalysed by glycerate 2-kinase: APA01_00840, APA01_05700.
Acetate => Acetyl-CoA. ATP + Acetate + CoA <=> AMP + Diphosphate + Acetyl-CoA (R00235, EC 6.2.1.1). Catalysed by acetyl-CoA synthetase: APA01_03620, APA01_07080.
10-Formyltetrahydrofolate => 5,10-Methenyltetrahydrofolate. 5,10-Methenyltetrahydrofolate + H2O <=> 10-Formyltetrahydrofolate + H+ (R01655, EC 3.5.4.9). Catalysed by methylenetetrahydrofolate dehydrogenase (NADP+) / methenyltetrahydrofolate cyclohydrolase: APA01_02250.
5,10-Methenyltetrahydrofolate => 5,10-Methylenetetrahydrofolate. 5,10-Methylenetetrahydrofolate + NADP+ <=> 5,10-Methenyltetrahydrofolate + NADPH (R01220, EC 1.5.1.5). Catalysed by methylenetetrahydrofolate dehydrogenase (NADP+) / methenyltetrahydrofolate cyclohydrolase: APA01_02250.
3-Oxopropanoate => Acetyl-CoA. 3-Oxopropanoate + CoA + NAD+ <=> Acetyl-CoA + CO2 + NADH + H+ (R00705, EC 1.2.1.18, 1.2.1.27). Catalysed by malonate-semialdehyde dehydrogenase (acetylating) / methylmalonate-semialdehyde dehydrogenase: APA01_13920.
3-Oxopropanoate => Acetyl-CoA. 3-Oxopropanoate + CoA + NADP+ <=> Acetyl-CoA + CO2 + NADPH + H+ (R00706, EC 1.2.1.18). Catalysed by malonate-semialdehyde dehydrogenase (acetylating) / methylmalonate-semialdehyde dehydrogenase: APA01_13920.
D-Ribose 5-phosphate <=> 5-Phospho-alpha-D-ribose 1-diphosphate. ATP + D-Ribose 5-phosphate <=> AMP + 5-Phospho-alpha-D-ribose 1-diphosphate (R01049, EC 2.7.6.1). Catalysed by ribose-phosphate pyrophosphokinase: APA01_04120.
2-Oxoglutarate => Succinyl-CoA. 2-Oxoglutarate + CoA + NAD+ <=> Succinyl-CoA + CO2 + NADH + H+ (R08549, EC 1.2.1.105). Catalysed by 2-oxoglutarate dehydrogenase E1 component: APA01_07660; dihydrolipoyl dehydrogenase: APA01_07680, APA01_12150; 2-oxoglutarate dehydrogenase E2 component (dihydrolipoamide succinyltransferase): APA01_07670.
alpha-D-Glucose 6-phosphate <=> beta-D-Fructose 6-phosphate (R02740, EC 5.3.1.9). Catalysed by transaldolase / glucose-6-phosphate isomerase: APA01_23120.
L-Serine => Ammonia + Pyruvate. L-Serine <=> Pyruvate + Ammonia (R00220, EC 4.3.1.19). Catalysed by threonine dehydratase: APA01_09850.
Formate => CO2. Formate + NAD+ <=> H+ + CO2 + NADH (R00519, EC 1.17.1.9). Catalysed by formate dehydrogenase major subunit: APA01_14860; formate dehydrogenase iron-sulfur subunit: APA01_14850; formate dehydrogenase subunit gamma: APA01_14840.
D-Gluconic acid => 6-Phospho-D-gluconate. ATP + D-Gluconic acid <=> ADP + 6-Phospho-D-gluconate (R01737, EC 2.7.1.12). Catalysed by gluconokinase: APA01_23170.
Formaldehyde => Formate. S-Formylglutathione + H2O <=> Formate + Glutathione (R00527, EC 3.1.2.12). Catalysed by S-formylglutathione hydrolase: APA01_10150.
Formaldehyde => Formate. S-(Hydroxymethyl)glutathione + NAD+ <=> S-Formylglutathione + NADH + H+ (R06983, EC 1.1.1.284). Catalysed by S-(hydroxymethyl)glutathione dehydrogenase / alcohol dehydrogenase: APA01_12700.
Formamide => Formate + Ammonia. Formamide + H2O <=> Formate + Ammonia (R00524, EC 3.5.1.49). Catalysed by formamidase: APA01_01550.
D-Glucono-1,5-lactone => D-Gluconic acid. D-Glucono-1,5-lactone + H2O <=> D-Gluconic acid (R01519, EC 3.1.1.17). Catalysed by gluconolactonase: APA01_06170.

Modules complete in this genome:
Serine biosynthesis, glycerate-3P => serine (M00020)
Cysteine biosynthesis, serine => cysteine (M00021)
Citrate cycle, first carbon oxidation, oxaloacetate => 2-oxoglutarate (M00010)
Citrate cycle, second carbon oxidation, 2-oxoglutarate => oxaloacetate (M00011)
Glycolysis, core module involving three-carbon compounds (M00002)
Pentose phosphate pathway (Pentose phosphate cycle) (M00004)
PRPP biosynthesis, ribose-5P => PRPP (M00005)
Pentose phosphate pathway, oxidative phase, glucose-6P => ribulose-5P (M00006)
Pentose phosphate pathway, non-oxidative phase, fructose-6P => ribose-5P (M00007)
Citrate cycle (TCA cycle, Krebs cycle) (M00009)
Glycine cleavage system (M00621)
Phosphate acetyltransferase-acetate kinase pathway, acetyl-CoA => acetate (M00579)
Pyruvate oxidation, pyruvate => acetyl-CoA (M00307)
CAM (Crassulacean acid metabolism), light (M00169)
Methylcitrate cycle (M00982)
